GCA_900200035.1 (dienerlab/2026_strain_course), a genome-scale metabolic model of an organism or community that the file does not name: subsystems with one or two reactions (part 2 of 4)

L-arginine degradation III (arginine decarboxylase/agmatinase pathway)
1. L-arginine carboxy-lyase (agmatine-forming), EC 4.1.1.19
   H+ + L-Arginine → CO2 + Agmatine  (cytosol)
   Genes: FZTC01000014_1_352 or FZTC01000015_1_429 or FZTC01000034_1_119 or FZTC01000034_1_93
2. Agmatine amidinohydrolase, EC 3.5.3.11
   H2O + Agmatine → Urea + Putrescine  (cytosol)
   Genes: FZTC01000012_1_46 or FZTC01000012_1_54 or FZTC01000034_1_92

D-cycloserine biosynthesis
1. acetyl-CoA:L-serine O-acetyltransferase, EC 2.3.1.30
   Acetyl-CoA + L-Serine → CoA + O-Acetyl-L-serine  (cytosol)
   Genes: FZTC01000053_1_42

formaldehyde oxidation IV (thiol-independent)
1. Formaldehyde:NAD+ oxidoreductase, EC 1.2.1.46
   H2O + NAD + Formaldehyde → 2 H+ + NADH + Formate  (cytosol)
   Genes: FZTC01000012_1_65 or FZTC01000014_1_61 or FZTC01000014_1_76 or FZTC01000015_1_42 or FZTC01000015_1_516 or FZTC01000017_1_115 or FZTC01000019_1_121 or FZTC01000019_1_164 or FZTC01000019_1_53

creatinine degradation I
1. Sarcosine:oxygen oxidoreductase (demethylating), EC 1.5.3.1
   H2O + O2 + Sarcosine → H2O2 + Glycine + Formaldehyde  (cytosol)
   Genes: FZTC01000017_1_168

creatinine degradation II
1. Sarcosine:oxygen oxidoreductase (demethylating), EC 1.5.3.1
   H2O + O2 + Sarcosine → H2O2 + Glycine + Formaldehyde  (cytosol)
   Genes: FZTC01000017_1_168
2. Creatinine iminohydrolase, EC 3.5.4.1
   H2O + H+ + Creatinine → NH3 + N-Methylhydantoin  (cytosol)
   Genes: FZTC01000015_1_560 or FZTC01000052_1_31

thiamine salvage I
1. ATP:thiamine phosphotransferase, EC 2.7.1.89
   ATP + Thiamin → H+ + ADP + Thiamine phosphate  (cytosol)
   Genes: FZTC01000017_1_203
2. ATP:thiamin-phosphate phosphotransferase, EC 2.7.4.16
   H+ + ATP + Thiamine phosphate → TPP + ADP  (cytosol)
   Genes: FZTC01000015_1_198

putrescine biosynthesis III
1. L-ornithine carboxy-lyase (putrescine-forming), EC 4.1.1.17
   H+ + Ornithine → CO2 + Putrescine  (cytosol)
   Genes: FZTC01000014_1_352 or FZTC01000015_1_429 or FZTC01000034_1_119

L-tryptophan degradation II (via pyruvate)
1. L-tryptophan indole-lyase (deaminating; pyruvate-forming), EC 4.1.99.1
   H2O + L-Tryptophan → NH3 + Pyruvate + indol  (cytosol)
   Genes: FZTC01000014_1_9
2. 2-iminopropanoate deaminase, EC 3.5.99.10
   H2O + 2-iminiopropanoate → NH3 + Pyruvate  (cytosol)

INDOLE-SALVAGE-PWY
1. L-serine hydro-lyase (adding indole; L-tryptophan-forming), EC 4.2.1.122
   L-Serine + indol → H2O + L-Tryptophan  (cytosol)
   Genes: FZTC01000017_1_337

L-homophenylalanine biosynthesis
1. L-Phenylalanine:2-oxoglutarate aminotransferase, EC 2.6.1.1, 2.6.1.57, 2.6.1.27
   2-Oxoglutarate + L-Phenylalanine ⇌ L-Glutamate + Phenylpyruvate  (cytosol)
   Genes: FZTC01000007_1_6 or FZTC01000009_1_54 or FZTC01000015_1_898 or FZTC01000017_1_27

trans-cinnamoyl-CoA biosynthesis
1. L-phenylalanine ammonia-lyase (trans-cinnamate-forming), EC 4.3.1.23, 4.3.1.25
   L-Phenylalanine → NH3 + (E)-Cinnamate  (cytosol)
   Genes: FZTC01000015_1_725
2. L-tyrosine ammonia-lyase (trans-p-hydroxycinnamate-forming), EC 4.3.1.23, 4.3.1.25
   L-Tyrosine → NH3 + 4-Coumarate  (cytosol)
   Genes: FZTC01000015_1_725

pyruvate fermentation to lactate
1. (S)-Lactate:NAD+ oxidoreductase, EC 1.1.1.27
   NAD + L-Lactate ⇌ H+ + Pyruvate + NADH  (cytosol)
   Genes: FZTC01000019_1_467 or FZTC01000019_1_697
2. 3-Mercaptolactate:NAD+ oxidoreductase, EC 1.1.1.27
   NAD + 3-Mercaptolactate ⇌ H+ + NADH + Mercaptopyruvate  (cytosol)
   Genes: FZTC01000019_1_467 or FZTC01000019_1_697

vancomycin resistance I
1. (R)-Lactate:NAD+ oxidoreductase, EC 1.1.1.28
   NAD + D-Lactate ⇌ H+ + Pyruvate + NADH  (cytosol)
   Genes: FZTC01000019_1_47
2. D-Ala-D-Ala dipeptidase, EC 3.4.13.22
   H2O + Ala-Ala → 2 D-Alanine  (cytosol)

PWY-8274
1. (R)-Lactate:NAD+ oxidoreductase, EC 1.1.1.28
   NAD + D-Lactate ⇌ H+ + Pyruvate + NADH  (cytosol)
   Genes: FZTC01000019_1_47

N-methylpyrrolidone degradation
1. Succinate-semialdehyde:NAD+ oxidoreductase, EC 1.2.1.24
   H2O + NAD + 4-Oxobutanoate → 2 H+ + NADH + Succinate  (cytosol)
   Genes: FZTC01000012_1_65 or FZTC01000014_1_61 or FZTC01000014_1_76 or FZTC01000015_1_42 or FZTC01000015_1_516 or FZTC01000017_1_115 or FZTC01000019_1_121 or FZTC01000019_1_164 or FZTC01000019_1_171 or FZTC01000019_1_464 or FZTC01000019_1_53

nicotine degradation II (pyrrolidine pathway)
1. Succinate-semialdehyde:NADP+ oxidoreductase, EC 1.2.1.79
   H2O + NADP + 4-Oxobutanoate → 2 H+ + NADPH + Succinate  (cytosol)
   Genes: FZTC01000010_1_132 or FZTC01000010_1_88 or FZTC01000012_1_65 or FZTC01000014_1_61 or FZTC01000014_1_76 or FZTC01000015_1_42 or FZTC01000015_1_516 or FZTC01000017_1_115 or FZTC01000019_1_121 or FZTC01000019_1_164 or FZTC01000019_1_171 or FZTC01000019_1_464 or FZTC01000019_1_53

jadomycin biosynthesis
1. Acetyl-CoA:carbon-dioxide ligase (ADP-forming), EC 6.4.1.2
   ATP + H2CO3 + Acetyl-CoA → Phosphate + H+ + ADP + Malonyl-CoA  (cytosol)
   Genes: (FZTC01000014_1_181 or FZTC01000019_1_554 or FZTC01000045_1_108 or FZTC01000045_1_40) and (FZTC01000014_1_351 or FZTC01000019_1_279 or FZTC01000045_1_137) and FZTC01000019_1_555

glycine biosynthesis IV
1. L-threonine acetaldehyde-lyase (glycine-forming), EC 4.1.2.48, 4.1.2.5
   L-Threonine → Acetaldehyde + Glycine  (cytosol)
   Genes: FZTC01000015_1_839
2. L-Allothreonine acetaldehyde-lyase, EC 4.1.2.48, 4.1.2.5
   L-Allothreonine ⇌ Acetaldehyde + Glycine  (cytosol)
   Genes: FZTC01000015_1_839

mannitol degradation I
1. D-Mannitol-1-phosphate:NAD+ 5-oxidoreductase, EC 1.1.1.17
   NAD + D-mannitol-1-phosphate ⇌ H+ + NADH + D-fructose-6-phosphate  (cytosol)
   Genes: FZTC01000009_1_16 or FZTC01000053_1_34
2. D-Mannitol-1-phosphate:NAD+ 5-oxidoreductase, EC 1.1.1.17
   NAD + D-mannitol-1-phosphate ⇌ H+ + NADH + 6-O-phosphonato-beta-D-fructofuranose  (cytosol)
   Genes: FZTC01000009_1_16 or FZTC01000009_1_21 or FZTC01000012_1_108 or FZTC01000053_1_34

nitrate reduction V (assimilatory)
1. Nitrite reductase (NAD(P)H), EC 1.7.1.4
   5 H+ + 3 NADPH + Nitrite → 2 H2O + NH3 + 3 NADP  (cytosol)
   Genes: FZTC01000020_1_12 or FZTC01000052_1_32

2-nitrobenzoate degradation II
1. Anthranilate,NADH:oxygen oxidoreductase (1,2-hydroxylating, deaminating, decarboxylating), EC 1.14.12.1
   3 H+ + O2 + NADH + Anthranilate → CO2 + NH3 + NAD + Catechol  (cytosol)
   Genes: FZTC01000019_1_221
2. Anthranilate,NADPH:oxygen oxidoreductase (1,2-hydroxylating, deaminating, decarboxylating), EC 1.14.12.1
   3 H+ + O2 + NADPH + Anthranilate → CO2 + NH3 + NADP + Catechol  (cytosol)
   Genes: FZTC01000019_1_221

anthranilate degradation I (aerobic)
1. Anthranilate,NADH:oxygen oxidoreductase (1,2-hydroxylating, deaminating, decarboxylating), EC 1.14.12.1
   3 H+ + O2 + NADH + Anthranilate → CO2 + NH3 + NAD + Catechol  (cytosol)
   Genes: FZTC01000019_1_221
2. Anthranilate,NADPH:oxygen oxidoreductase (1,2-hydroxylating, deaminating, decarboxylating), EC 1.14.12.1
   3 H+ + O2 + NADPH + Anthranilate → CO2 + NH3 + NADP + Catechol  (cytosol)
   Genes: FZTC01000019_1_221

3-oxoadipate degradation
1. Succinyl-CoA:acetyl-CoA C-acyltransferase, EC 2.3.1.16, 2.3.1.9
   CoA + 3-Oxoadipyl-CoA → Acetyl-CoA + Succinyl-CoA  (cytosol)
   Genes: FZTC01000007_1_82 or FZTC01000019_1_107 or FZTC01000019_1_573 or FZTC01000022_1_259 or FZTC01000023_1_88 or FZTC01000034_1_29
2. Succinyl-CoA:3-oxoadipate CoA-transferase, EC 2.8.3.6
   Succinyl-CoA + 3-Oxoadipate ⇌ Succinate + 3-Oxoadipyl-CoA  (cytosol)
   Genes: FZTC01000019_1_574 and FZTC01000019_1_575

propanoyl CoA degradation I
1. (R)-Methylmalonyl-CoA CoA-carbonylmutase, EC 5.4.99.2
   L-methylmalonyl-CoA ⇌ Succinyl-CoA  (cytosol)
   Genes: FZTC01000034_1_74
2. Methylmalonyl-CoA epimerase, EC 5.1.99.1
   L-methylmalonyl-CoA ⇌ D-methylmalonyl-CoA  (cytosol)

thiosulfate oxidation I (to tetrathionate)
1. hydrogen-sulfide:NADP+ oxidoreductase, EC 1.8.1.2
   3 H+ + 3 NADPH + Sulfite → 3 H2O + 3 NADP + H2S  (cytosol)
   Genes: FZTC01000012_1_214 and FZTC01000012_1_215

ergothioneine biosynthesis I (bacteria)
1. L-Glutamate:L-cysteine gamma-ligase (ADP-forming), EC 6.3.2.2
   ATP + L-Glutamate + L-Cysteine → Phosphate + H+ + ADP + gamma-Glutamylcysteine  (cytosol)
   Genes: FZTC01000012_1_91 or FZTC01000015_1_496

PWY3
1. L-cysteinylglycine dipeptidase, EC 3.4.11.1
   H2O + Cys-Gly → Glycine + L-Cysteine  (cytosol)
   Genes: FZTC01000010_1_127 or FZTC01000015_1_26 or FZTC01000019_1_413
2. rxn12003, EC 3.4.11.1
   H2O + R-S-Cysteinylglycine ⇌ H+ + Glycine + R-S-Alanine  (cytosol)
   Genes: FZTC01000010_1_127 or FZTC01000019_1_413

PWY-8120
1. beta-alanine:2-oxoglutarate aminotransferase, EC 2.6.1.19
   2-Oxoglutarate + beta-Alanine ⇌ L-Glutamate + 3-Oxopropanoate  (cytosol)
   Genes: FZTC01000015_1_513 or FZTC01000019_1_286 or FZTC01000034_1_237 or FZTC01000052_1_95
2. 3-hydroxypropionate:NADP+ oxidoreductase, EC 1.1.1.298
   H+ + NADPH + 3-Oxopropanoate → NADP + Hydracrylic acid  (cytosol)
   Genes: FZTC01000015_1_512 or FZTC01000017_1_128 or FZTC01000019_1_519

glycine biosynthesis I
1. 5,10-Methylenetetrahydrofolate:glycine hydroxymethyltransferase, EC 2.1.2.1
   H2O + Glycine + 5-10-Methylenetetrahydrofolate ⇌ L-Serine + Tetrahydrofolate  (cytosol)
   Genes: FZTC01000022_1_402
2. 5,10-methylenetetrahydromethanopterin:glycine hydroxymethyltransferase, EC 2.1.2.1
   L-Serine + H4MPT → H2O + Glycine + 5,10-Methylenetetrahydromethanopterin  (cytosol)
   Genes: FZTC01000022_1_402 Closed in the default model.

pyrimidine nucleobases salvage I
1. UMP:diphosphate phospho-alpha-D-ribosyltransferase, EC 2.4.2.9
   PRPP + Uracil → PPi + H+ + UMP  (cytosol)
   Genes: FZTC01000022_1_347

4-hydroxy-2(1H)-quinolone biosynthesis
1. chorismate pyruvate-lyase (amino-accepting; anthranilate-forming), EC 4.1.3.27
   NH3 + Chorismate → H2O + H+ + Pyruvate + Anthranilate  (cytosol)
   Genes: (FZTC01000017_1_339 or FZTC01000052_1_26) and (FZTC01000017_1_340 or FZTC01000020_1_112)
2. Chorismate pyruvate-lyase (amino-accepting), EC 4.1.3.27
   L-Glutamine + Chorismate → H+ + Pyruvate + L-Glutamate + Anthranilate  (cytosol)
   Genes: (FZTC01000017_1_339 or FZTC01000052_1_26) and (FZTC01000017_1_340 or FZTC01000020_1_112)

glycerol degradation II
1. glycerol:NAD+ 2-oxidoreductase, EC 1.1.1.6
   NAD + Glycerol ⇌ H+ + NADH + Glycerone  (cytosol)
   Genes: FZTC01000006_1_37 or FZTC01000006_1_77 or FZTC01000022_1_315 or FZTC01000034_1_230
2. ATP:glycerone phosphotransferase, EC 2.7.1.29
   ATP + Glycerone → H+ + ADP + Glycerone-phosphate  (cytosol)
   Genes: FZTC01000034_1_234

glycerol degradation V
1. glycerol:NAD+ 2-oxidoreductase, EC 1.1.1.6
   NAD + Glycerol ⇌ H+ + NADH + Glycerone  (cytosol)
   Genes: FZTC01000006_1_37 or FZTC01000006_1_77 or FZTC01000022_1_315 or FZTC01000034_1_230
2. Phosphoenolpyruvate:glycerone phosphotransferase, EC 2.7.1.121
   Phosphoenolpyruvate + Glycerone → Pyruvate + Glycerone-phosphate  (cytosol)
   Genes: FZTC01000034_1_231 and FZTC01000034_1_232 and FZTC01000034_1_233

type IV lipoteichoic acid biosynthesis (S. pneumoniae)
1. ATP:choline phosphotransferase, EC 2.7.1.32
   Choline + ATP → H+ + ADP + Phosphocholine  (cytosol)
   Genes: FZTC01000014_1_107 or FZTC01000022_1_46

cell-surface glycoconjugate-linked phosphocholine biosynthesis
1. ATP:choline phosphotransferase, EC 2.7.1.32
   Choline + ATP → H+ + ADP + Phosphocholine  (cytosol)
   Genes: FZTC01000014_1_107 or FZTC01000022_1_46

prenylated FMNH2 biosynthesis
1. ATP:choline phosphotransferase, EC 2.7.1.32
   Choline + ATP → H+ + ADP + Phosphocholine  (cytosol)
   Genes: FZTC01000014_1_107 or FZTC01000022_1_46

phosphatidylcholine biosynthesis I
1. ATP:choline phosphotransferase, EC 2.7.1.32
   Choline + ATP → H+ + ADP + Phosphocholine  (cytosol)
   Genes: FZTC01000014_1_107 or FZTC01000022_1_46

phosphatidylcholine resynthesis via glycerophosphocholine
1. sn-Glycero-3-phosphocholine glycerophosphohydrolase, EC 3.1.4.46
   H2O + Glycerophosphocholine → H+ + Choline + Glycerol-3-phosphate  (cytosol)
   Genes: FZTC01000010_1_143 or FZTC01000022_1_158 or FZTC01000052_1_78
2. sn-Glycero-3-phosphoethanolamine glycerophosphohydrolase, EC 3.1.4.46
   H2O + Glycerophosphoethanolamine → H+ + Aminoethanol + Glycerol-3-phosphate  (cytosol)
   Genes: FZTC01000010_1_143 or FZTC01000022_1_158 or FZTC01000052_1_78

cytidine-5'-diphosphate-glycerol biosynthesis
1. Glycerol:NAD+ oxidoreductase, EC 1.1.1.1
   NAD + Glycerol ⇌ H+ + NADH + D-Glyceraldehyde  (cytosol)
   Genes: FZTC01000006_1_37 or FZTC01000009_1_76 or FZTC01000010_1_87 or FZTC01000012_1_157 or FZTC01000014_1_18 or FZTC01000015_1_1 or FZTC01000015_1_780 or FZTC01000017_1_269 or FZTC01000018_1_14 or FZTC01000018_1_22 or FZTC01000019_1_132 or FZTC01000019_1_240 or FZTC01000019_1_787 or FZTC01000022_1_271 or FZTC01000022_1_315 or FZTC01000023_1_36 or FZTC01000034_1_176

PRPP biosynthesis
1. ATP:D-ribose-5-phosphate diphosphotransferase, EC 2.7.6.1
   ATP + ribose-5-phosphate → H+ + AMP + PRPP  (cytosol)
   Genes: FZTC01000020_1_30
2. ATP:D-ribose-5-phosphate diphosphotransferase, EC 2.7.6.1
   ATP + alpha-D-Ribose 5-phosphate → H+ + AMP + PRPP  (cytosol)
   Genes: FZTC01000020_1_30

RIB5PISOM-RXN-PWY
1. D-ribose-5-phosphate aldose-ketose-isomerase, EC 5.3.1.6
   ribose-5-phosphate ⇌ D-Ribulose5-phosphate  (cytosol)
   Genes: FZTC01000009_1_103 or FZTC01000034_1_72
2. D-ribose-5-phosphate aldose-ketose-isomerase, EC 5.3.1.6
   alpha-D-Ribose 5-phosphate ⇌ D-Ribulose5-phosphate  (cytosol)
   Genes: FZTC01000009_1_103 or FZTC01000034_1_72

GAPDHSYNEC-RXN-PWY
1. D-Glyceraldehyde-3-phosphate:NAD+ oxidoreductase(phosphorylating), EC 1.2.1.12
   Phosphate + NAD + Glyceraldehyde3-phosphate ⇌ H+ + NADH + 1,3-Bisphospho-D-glycerate  (cytosol)
   Genes: FZTC01000017_1_271 or FZTC01000019_1_122 or FZTC01000019_1_75 or FZTC01000034_1_84
2. D-Glyceraldehyde-3-phosphate:NADP+ oxidoreductase(phosphorylating), EC 1.2.1.13
   H+ + NADPH + 1,3-Bisphospho-D-glycerate → Phosphate + NADP + Glyceraldehyde3-phosphate  (cytosol)
   Genes: FZTC01000017_1_271 or FZTC01000019_1_122 or FZTC01000019_1_75 or FZTC01000034_1_84

L-glucose degradation
1. ATP:2-dehydro-3-deoxy-galactonokinase, EC 2.7.1.178, 2.7.1.58
   ATP + 2-Dehydro-3-deoxy-D-galactonate → H+ + ADP + 2-Dehydro-3-deoxy-D-galactonate 6-phosphate  (cytosol)
   Genes: FZTC01000003_1_38 or FZTC01000014_1_84
2. 2-dehydro-3-deoxy-D-galactonate-6-phosphate D-glyceraldehyde-3-phosphate-lyase (pyruvate-forming), EC 4.1.2.55, 4.1.2.14
   2-Dehydro-3-deoxy-D-galactonate 6-phosphate ⇌ Pyruvate + Glyceraldehyde3-phosphate  (cytosol)
   Genes: FZTC01000010_1_100 or FZTC01000020_1_154

D-tagatose degradation
1. D-tagatose 1,6-bisphosphate D-glyceraldehyde-3-phosphate-lyase (glycerone-phosphate-forming), EC 4.1.2.40
   D-Tagatose 1,6-biphosphate ⇌ Glycerone-phosphate + Glyceraldehyde3-phosphate  (cytosol)
   Genes: FZTC01000045_1_13 and FZTC01000045_1_9

gentisate degradation I
1. 3-fumarylpyruvate fumarylhydrolase, EC 3.7.1.20
   H2O + 3-Fumarylpyruvate → H+ + Pyruvate + Fumarate  (cytosol)
   Genes: FZTC01000022_1_87
2. Gentisate:oxygen 1,2-oxidoreductase (decyclizing), EC 1.13.11.4
   O2 + Gentisate → H+ + Maleylpyruvate  (cytosol)
   Genes: FZTC01000022_1_88

5-nitroanthranilate degradation
1. 3-fumarylpyruvate fumarylhydrolase, EC 3.7.1.20
   H2O + 3-Fumarylpyruvate → H+ + Pyruvate + Fumarate  (cytosol)
   Genes: FZTC01000022_1_87

guanine and guanosine salvage III
1. ATP:inosine 5'-phosphotransferase, EC 2.7.1.73
   ATP + Inosine → H+ + ADP + IMP  (cytosol)
   Genes: FZTC01000015_1_291
2. ATP:guanosine 5'-phosphotransferase, EC 2.7.1.73
   ATP + Guanosine → H+ + ADP + GMP  (cytosol)
   Genes: FZTC01000015_1_291

AC-BUT-COATRANS
1. Butanoyl-CoA:acetate CoA-transferase, EC 2.8.3.1, 2.8.3.8
   Acetate + Butyryl-CoA ⇌ Acetyl-CoA + Butyrate  (cytosol)
   Genes: FZTC01000019_1_574 and (FZTC01000019_1_575 or FZTC01000034_1_27)

myo-inositol degradation II
1. myo-Inositol:NAD+ 2-oxidoreductase, EC 1.1.1.18
   NAD + L-Inositol ⇌ H+ + NADH + 2-Inosose  (cytosol)
   Genes: FZTC01000010_1_137 or FZTC01000015_1_435

aldoxime degradation
1. Nicotinamide amidohydrolase, EC 3.5.1.19
   H2O + Nicotinamide → NH3 + Niacin  (cytosol)
   Genes: FZTC01000017_1_284

4-methylphenol degradation to protocatechuate
1. 4-Hydroxybenzaldehyde:NADP+ oxidoreductase, EC 1.2.1.96
   H2O + NADP + p-Hydroxybenzaldehyde ⇌ 2 H+ + NADPH + 4-Hydroxybenzoate  (cytosol)
   Genes: FZTC01000010_1_132 or FZTC01000010_1_88 or FZTC01000012_1_65 or FZTC01000014_1_61 or FZTC01000014_1_76 or FZTC01000015_1_42 or FZTC01000015_1_516 or FZTC01000017_1_115 or FZTC01000019_1_121 or FZTC01000019_1_164 or FZTC01000019_1_171 or FZTC01000019_1_464 or FZTC01000019_1_53
2. 4-hydroxybenzoate,NADPH:oxygen oxidoreductase (3-hydroxylating), EC 1.14.13.2
   H+ + O2 + NADPH + 4-Hydroxybenzoate → H2O + NADP + Protocatechuate  (cytosol)
   Genes: FZTC01000014_1_107

4-chlorobenzoate degradation
1. 4-hydroxybenzoate,NADPH:oxygen oxidoreductase (3-hydroxylating), EC 1.14.13.2
   H+ + O2 + NADPH + 4-Hydroxybenzoate → H2O + NADP + Protocatechuate  (cytosol)
   Genes: FZTC01000014_1_107

bisphenol A degradation
1. 4-hydroxybenzoate,NADPH:oxygen oxidoreductase (3-hydroxylating), EC 1.14.13.2
   H+ + O2 + NADPH + 4-Hydroxybenzoate → H2O + NADP + Protocatechuate  (cytosol)
   Genes: FZTC01000014_1_107

polybrominated dihydroxylated diphenyl ethers biosynthesis
1. chorismate pyruvate-lyase (4-hydroxybenzoate-forming), EC 4.1.3.40
   Chorismate → Pyruvate + 4-Hydroxybenzoate  (cytosol)
   Genes: FZTC01000009_1_40
2. 4-hydroxybenzoate,NADPH:oxygen oxidoreductase (3-hydroxylating), EC 1.14.13.2
   H+ + O2 + NADPH + 4-Hydroxybenzoate → H2O + NADP + Protocatechuate  (cytosol)
   Genes: FZTC01000014_1_107

spongiadioxin C biosynthesis
1. chorismate pyruvate-lyase (4-hydroxybenzoate-forming), EC 4.1.3.40
   Chorismate → Pyruvate + 4-Hydroxybenzoate  (cytosol)
   Genes: FZTC01000009_1_40
2. 4-hydroxybenzoate,NADPH:oxygen oxidoreductase (3-hydroxylating), EC 1.14.13.2
   H+ + O2 + NADPH + 4-Hydroxybenzoate → H2O + NADP + Protocatechuate  (cytosol)
   Genes: FZTC01000014_1_107

4-hydroxybenzoate biosynthesis II (bacteria)
1. chorismate pyruvate-lyase (4-hydroxybenzoate-forming), EC 4.1.3.40
   Chorismate → Pyruvate + 4-Hydroxybenzoate  (cytosol)
   Genes: FZTC01000009_1_40

phenolphthiocerol biosynthesis
1. chorismate pyruvate-lyase (4-hydroxybenzoate-forming), EC 4.1.3.40
   Chorismate → Pyruvate + 4-Hydroxybenzoate  (cytosol)
   Genes: FZTC01000009_1_40

p-HBAD biosynthesis
1. chorismate pyruvate-lyase (4-hydroxybenzoate-forming), EC 4.1.3.40
   Chorismate → Pyruvate + 4-Hydroxybenzoate  (cytosol)
   Genes: FZTC01000009_1_40

polybrominated phenols biosynthesis
1. chorismate pyruvate-lyase (4-hydroxybenzoate-forming), EC 4.1.3.40
   Chorismate → Pyruvate + 4-Hydroxybenzoate  (cytosol)
   Genes: FZTC01000009_1_40

CMP-2-keto-3-deoxy-D-glycero-D-galacto-nononate biosynthesis
1. ATP:D-mannose 6-phosphotransferase, EC 2.7.1.1, 2.7.1.2
   ATP + D-Mannose → H+ + ADP + D-mannose-6-phosphate  (cytosol)
   Genes: FZTC01000022_1_268

mevalonate degradation
1. (S)-3-hydroxy-3-methylglutaryl-CoA acetoacetate-lyase (acetyl-CoA-forming), EC 4.1.3.4
   HMG-CoA → Acetyl-CoA + Acetoacetate  (cytosol)
2. 3-hydroxy-3-(4-methylpent-3-en-1-yl)glutaryl-CoA acetate-lyase (7-methyl-3-oxooct-6-enoyl-CoA-forming), EC 4.1.3.4
   3-Hydroxy-3-(4-methylpent-3-en-1-yl)glutaryl-CoA ⇌ Acetate + 7-Methyl-3-oxo-6-octenoyl-CoA  (cytosol)

UDP-alpha-D-galacturonate biosynthesis I (from UDP-D-glucuronate)
1. UDPglucuronate 4-epimerase, EC 5.1.3.6
   UDPglucuronate ⇌ UDPgalacturonate  (cytosol)
   Genes: FZTC01000021_1_67

S-methyl-5'-thioadenosine degradation II
1. S-methyl-5'-thioadenosine:phosphate S-methyl-5-thio-alpha-D-ribosyl-transferase, EC 2.4.2.28
   Phosphate + 5-Methylthioadenosine ⇌ Adenine + methylthioribose-1-phosphate  (cytosol)
   Genes: FZTC01000012_1_2
2. 5-deoxyadenosine phosphorylase, EC 2.4.2.28
   Phosphate + 5'-Deoxyadenosine → Adenine + 5-Deoxyribose-1-phosphate  (cytosol)
   Genes: FZTC01000012_1_2

UDP-beta-L-arabinose biosynthesis I (from UDP-alpha-D-xylose)
1. UDP-L-arabinose 4-epimerase, EC 5.1.3.5
   UDP-L-arabinose ⇌ UDP-xylose  (cytosol)
   Genes: FZTC01000015_1_702

acinetobactin biosynthesis
1. ATP:2,3-dihydroxybenzoate adenylyltransferase, EC 2.7.7.58
   ATP + 2,3-Dihydroxybenzoate → PPi + (2,3-Dihydroxybenzoyl)adenylate  (cytosol)
   Genes: FZTC01000015_1_541

anguibactin biosynthesis
1. ATP:2,3-dihydroxybenzoate adenylyltransferase, EC 2.7.7.58
   ATP + 2,3-Dihydroxybenzoate → PPi + (2,3-Dihydroxybenzoyl)adenylate  (cytosol)
   Genes: FZTC01000015_1_541

vanchrobactin biosynthesis
1. ATP:2,3-dihydroxybenzoate adenylyltransferase, EC 2.7.7.58
   ATP + 2,3-Dihydroxybenzoate → PPi + (2,3-Dihydroxybenzoyl)adenylate  (cytosol)
   Genes: FZTC01000015_1_541

myxochelin A and B biosynthesis
1. ATP:2,3-dihydroxybenzoate adenylyltransferase, EC 2.7.7.58
   ATP + 2,3-Dihydroxybenzoate → PPi + (2,3-Dihydroxybenzoyl)adenylate  (cytosol)
   Genes: FZTC01000015_1_541

2,3-dihydroxybenzoate degradation
1. 2,3-Dihydroxybenzoate:oxygen 3,4-oxidoreductase (decyclizing), EC 1.13.11.14
   O2 + 2,3-Dihydroxybenzoate → H+ + 3-Carboxy-2-hydroxymuconate semialdehyde  (cytosol)
   Genes: FZTC01000022_1_88
2. 2-Hydroxymuconate semialdehyde:NAD+ 6-oxidoreductase, EC 1.2.1.85
   H2O + NAD + 2-Hydroxymuconic semialdehyde ⇌ 2 H+ + NADH + 2-Hydroxymuconate  (cytosol)
   Genes: FZTC01000012_1_65 or FZTC01000014_1_61 or FZTC01000014_1_76 or FZTC01000015_1_42 or FZTC01000015_1_516 or FZTC01000017_1_115 or FZTC01000019_1_121 or FZTC01000019_1_164 or FZTC01000019_1_171 or FZTC01000019_1_464 or FZTC01000019_1_53

succinoglycan biosynthesis
1. UDP galactose:undecaprenyl-phosphate galactose phosphotransferase, EC 2.7.8.6
   UDP-galactose + Undecaprenylphosphate ⇌ UMP + alpha-D-Galactosyl-diphosphoundecaprenol  (cytosol)
   Genes: FZTC01000021_1_80

Salmonella enterica serotype O:4 O antigen biosynthesis (group B1)
1. UDP galactose:undecaprenyl-phosphate galactose phosphotransferase, EC 2.7.8.6
   UDP-galactose + Undecaprenylphosphate ⇌ UMP + alpha-D-Galactosyl-diphosphoundecaprenol  (cytosol)
   Genes: FZTC01000021_1_80

Salmonella enterica serotype O:8 O antigen biosynthesis
1. UDP galactose:undecaprenyl-phosphate galactose phosphotransferase, EC 2.7.8.6
   UDP-galactose + Undecaprenylphosphate ⇌ UMP + alpha-D-Galactosyl-diphosphoundecaprenol  (cytosol)
   Genes: FZTC01000021_1_80

Salmonella enterica serotype O:9 O antigen biosynthesis
1. UDP galactose:undecaprenyl-phosphate galactose phosphotransferase, EC 2.7.8.6
   UDP-galactose + Undecaprenylphosphate ⇌ UMP + alpha-D-Galactosyl-diphosphoundecaprenol  (cytosol)
   Genes: FZTC01000021_1_80

Salmonella enterica serotype O:3,10 O antigen biosynthesis
1. UDP galactose:undecaprenyl-phosphate galactose phosphotransferase, EC 2.7.8.6
   UDP-galactose + Undecaprenylphosphate ⇌ UMP + alpha-D-Galactosyl-diphosphoundecaprenol  (cytosol)
   Genes: FZTC01000021_1_80

Salmonella enterica serotype O:9,46 O antigen biosynthesis
1. UDP galactose:undecaprenyl-phosphate galactose phosphotransferase, EC 2.7.8.6
   UDP-galactose + Undecaprenylphosphate ⇌ UMP + alpha-D-Galactosyl-diphosphoundecaprenol  (cytosol)
   Genes: FZTC01000021_1_80

Salmonella enterica serotype O:2 O antigen biosynthesis
1. UDP galactose:undecaprenyl-phosphate galactose phosphotransferase, EC 2.7.8.6
   UDP-galactose + Undecaprenylphosphate ⇌ UMP + alpha-D-Galactosyl-diphosphoundecaprenol  (cytosol)
   Genes: FZTC01000021_1_80

Salmonella enterica serotype O:9,46,27 O antigen biosynthesis
1. UDP galactose:undecaprenyl-phosphate galactose phosphotransferase, EC 2.7.8.6
   UDP-galactose + Undecaprenylphosphate ⇌ UMP + alpha-D-Galactosyl-diphosphoundecaprenol  (cytosol)
   Genes: FZTC01000021_1_80

Porphyromonas gingivalis O-LPS antigen biosynthesis
1. UDP galactose:undecaprenyl-phosphate galactose phosphotransferase, EC 2.7.8.6
   UDP-galactose + Undecaprenylphosphate ⇌ UMP + alpha-D-Galactosyl-diphosphoundecaprenol  (cytosol)
   Genes: FZTC01000021_1_80

alginate degradation
1. ATP:2-dehydro-3-deoxy-D-gluconate 6-phosphotransferase, EC 2.7.1.178, 2.7.1.45
   ATP + 2-keto-3-deoxygluconate → H+ + ADP + 2-Keto-3-deoxy-6-phosphogluconate  (cytosol)
   Genes: FZTC01000052_1_171 or FZTC01000052_1_206
2. ATP:2-dehydro-3-deoxy-D-gluconate 6-phosphotransferase, EC 2.7.1.178, 2.7.1.45
   ATP + 2-keto-3-deoxygluconate → H+ + ADP + 2-Dehydro-3-deoxy-D-galactonate 6-phosphate  (cytosol)
   Genes: FZTC01000052_1_171 or FZTC01000052_1_206

petrobactin biosynthesis
1. 3-Dehydroshikimate hydro-lyase, EC 4.2.1.118
   3-Dehydroshikimate → H2O + Protocatechuate  (cytosol)
   Genes: FZTC01000019_1_730
2. CoA:apo-[acyl-carrier-protein] pantetheinephosphotransferase, EC 2.7.8.7
   CoA + apo-ACP ⇌ H+ + Adenosine 3-5-bisphosphate + ACP  (cytosol)
   Genes: FZTC01000022_1_414

shikimate degradation II
1. 3-Dehydroshikimate hydro-lyase, EC 4.2.1.118
   3-Dehydroshikimate → H2O + Protocatechuate  (cytosol)
   Genes: FZTC01000019_1_730
2. L-quinate:NAD+ 3-oxidoreductase, EC 1.1.1.282
   NAD + Quinate ⇌ H+ + NADH + 5-Dehydroquinate  (cytosol)
   Genes: FZTC01000014_1_227

D-arabitol degradation
1. D-arabinitol:NAD 4-oxidoreductase, EC 1.1.1.11
   NAD + D-Lyxitol ⇌ H+ + NADH + D-Lyxulose  (cytosol)
   Genes: FZTC01000015_1_47 or FZTC01000019_1_522 or FZTC01000022_1_120 or FZTC01000022_1_39
2. ATP:D-xylulose 5-phosphotransferase, EC 2.7.1.17
   ATP + D-Lyxulose → H+ + ADP + D-Xylulose5-phosphate  (cytosol)
   Genes: FZTC01000022_1_38 or FZTC01000034_1_19 or FZTC01000053_1_6

tetrahydrofolate salvage from 5,10-methenyltetrahydrofolate
1. 5,10-Methenyltetrahydrofolate 5-hydrolase(decyclizing), EC 3.5.4.9
   H2O + 5-10-Methenyltetrahydrofolate ⇌ H+ + 10-Formyltetrahydrofolate  (cytosol)
   Genes: FZTC01000015_1_342
2. 10-Formyltetrahydrofolate:5'-phosphoribosylglycinamide formyltransferase, EC 2.1.2.2
   10-Formyltetrahydrofolate + GAR ⇌ H+ + Tetrahydrofolate + N-Formyl-GAR  (cytosol)
   Genes: FZTC01000022_1_351

geranyl diphosphate biosynthesis
1. Dimethylallyl-diphosphate:isopentenyl-diphosphate, EC 2.5.1.1
   Isopentenyldiphosphate + DMAPP ⇌ PPi + H+ + Geranyldiphosphate  (cytosol)
   Genes: FZTC01000015_1_202

trans, trans-farnesyl diphosphate biosynthesis
1. Dimethylallyl-diphosphate:isopentenyl-diphosphate, EC 2.5.1.1
   Isopentenyldiphosphate + DMAPP ⇌ PPi + H+ + Geranyldiphosphate  (cytosol)
   Genes: FZTC01000015_1_202
2. Geranyl-diphosphate:isopentenyl-diphosphate geranyltrans-transferase, EC 2.5.1.10
   Isopentenyldiphosphate + Geranyldiphosphate → PPi + H+ + Farnesyldiphosphate  (cytosol)
   Genes: FZTC01000015_1_202

taurine degradation III
1. Taurine:2-oxoglutarate aminotransferase, EC 2.6.1.55
   2-Oxoglutarate + Taurine → L-Glutamate + Sulfoacetaldehyde  (cytosol)
   Genes: FZTC01000015_1_513

vitamin B6 degradation
1. Pyridoxine:oxygen oxidoreductase (deaminating), EC 1.4.3.5
   O2 + Pyridoxol → H2O2 + Pyridoxal  (cytosol)
   Genes: FZTC01000015_1_515 or FZTC01000019_1_627

bacilysin biosynthesis
1. Chorismate pyruvatemutase, EC 5.4.99.5
   Chorismate → Prephenate  (cytosol)
   Genes: FZTC01000012_1_6 or FZTC01000012_1_8 or FZTC01000015_1_540 or FZTC01000022_1_184

4-aminobenzoate biosynthesis
1. chorismate:L-glutamine aminotransferase, EC 2.6.1.85
   L-Glutamine + Chorismate ⇌ L-Glutamate + ADC  (cytosol)
   Genes: FZTC01000017_1_340 or FZTC01000020_1_112 or FZTC01000052_1_26
2. 4-amino-4-deoxychorismate pyruvate-lyase, EC 4.1.3.38
   ADC → H+ + Pyruvate + ABEE  (cytosol)
   Genes: FZTC01000015_1_237 or FZTC01000017_1_193 or FZTC01000017_1_194

chloramphenicol biosynthesis
1. chorismate:L-glutamine aminotransferase, EC 2.6.1.85
   L-Glutamine + Chorismate ⇌ L-Glutamate + ADC  (cytosol)
   Genes: FZTC01000017_1_340 or FZTC01000020_1_112 or FZTC01000052_1_26

salicylate biosynthesis I
1. Chorismate hydroxymutase, EC 5.4.4.2
   Chorismate ⇌ Isochorismate  (cytosol)
   Genes: FZTC01000015_1_540 or FZTC01000022_1_184

3-dimethylallyl-4-hydroxybenzoate biosynthesis
1. Prephenate:NAD+ oxidoreductase(decarboxylating), EC 1.3.1.12
   NAD + Prephenate → CO2 + NADH + p-hydroxyphenylpyruvate  (cytosol)
   Genes: FZTC01000012_1_6 or FZTC01000012_1_8 or FZTC01000012_1_9 or FZTC01000015_1_697

D-gluconate degradation
1. ATP:D-Gluconate 6-phosphotransferase, EC 2.7.1.12
   ATP + GLCN → H+ + ADP + 6-Phospho-D-gluconate  (cytosol)
   Genes: FZTC01000052_1_70

indole-3-acetate degradation II
1. benzoylformate carboxy-lyase (benzaldehyde-forming), EC 4.1.1.7
   H+ + Benzoylformate → CO2 + Benzaldehyde  (cytosol)
   Genes: FZTC01000019_1_81
2. 4-Hydroxybenzoylformate carboxy-lyase, EC 4.1.1.7
   H+ + 4-Hydroxybenzoylformate → CO2 + p-Hydroxybenzaldehyde  (cytosol)
   Genes: FZTC01000019_1_81

3-dehydroquinate biosynthesis I
1. Phosphoenolpyruvate:D-erythrose-4-phosphate C-(1-carboxyvinyl)transferase (phosphate hydrolysing, 2-carboxy-2-oxoethyl-forming), EC 2.5.1.54
   H2O + Phosphoenolpyruvate + D-Erythrose4-phosphate → Phosphate + DAHP  (cytosol)
   Genes: FZTC01000012_1_9 or FZTC01000015_1_697 or FZTC01000019_1_439 or FZTC01000019_1_755
2. 2-Dehydro-3-deoxy-D-arabino-heptonate 7-phosphate phosphate-lyase (cyclyzing), EC 4.2.3.4
   DAHP → Phosphate + 5-Dehydroquinate  (cytosol)
   Genes: FZTC01000052_1_41

thiosulfate disproportionation IV (rhodanese)
1. thiosulfate:cyanide sulfurtranserase, EC 2.8.1.1
   HCN + H2S2O3 → H+ + Sulfite + Thiocyanate  (cytosol)
   Genes: FZTC01000012_1_68 or FZTC01000017_1_294 or FZTC01000022_1_380 or FZTC01000052_1_59

L-arginine degradation XI
1. 4-Guanidinobutanoate amidinohydrolase, EC 3.5.3.7
   H2O + 4-Guanidinobutanoate → Urea + GABA  (cytosol)
   Genes: FZTC01000012_1_46 or FZTC01000012_1_54 or FZTC01000034_1_92
2. rxn02327, EC 3.5.3.7
   H2O + 2-Oxo-5-guanidinopentanoate → Urea + 2-Oxo-5-aminovalerate  (cytosol)
   Genes: FZTC01000012_1_46 or FZTC01000012_1_54 or FZTC01000034_1_92

geranylgeranyl diphosphate biosynthesis
1. trans,trans-Farnesyl-diphosphate:isopentenyl-diphosphate farnesyltranstransferase, EC 2.5.1.29
   Isopentenyldiphosphate + Farnesyldiphosphate → PPi + H+ + Geranylgeranyl diphosphate  (cytosol)
   Genes: FZTC01000015_1_202

fructose degradation
1. ATP:D-fructose-1-phosphate 6-phosphotransferase, EC 2.7.1.56
   ATP + D-fructose-1-phosphate → H+ + ADP + D-fructose-1,6-bisphosphate  (cytosol)
   Genes: FZTC01000022_1_115
2. ATP:D-tagatose-6-phosphate 1-phosphotransferase, EC 2.7.1.11
   ATP + D-Tagatose 6-phosphate → H+ + ADP + D-Tagatose 1,6-biphosphate  (cytosol)
   Genes: FZTC01000006_1_61 or FZTC01000019_1_772

ferulate degradation
1. Ferulate:CoA ligase (AMP-forming), EC 6.2.1.34
   ATP + CoA + Ferulate → PPi + H+ + AMP + Feruloyl-CoA  (cytosol)
   Genes: FZTC01000020_1_99 or FZTC01000034_1_26

dTDP-D-forosamine biosynthesis
1. dTTP:alpha-D-glucose-1-phosphate thymidylyltransferase, EC 2.7.7.24
   Glucose-1-phosphate + TTP ⇌ PPi + dTDPglucose  (cytosol)
   Genes: FZTC01000007_1_34
2. dTDPglucose 4,6-hydro-lyase, EC 4.2.1.46
   dTDPglucose → H2O + dTDP-4-oxo-6-deoxy-D-glucose  (cytosol)
   Genes: FZTC01000007_1_33

dTDP-3-acetamido-alpha-D-fucose biosynthesis
1. dTTP:alpha-D-glucose-1-phosphate thymidylyltransferase, EC 2.7.7.24
   Glucose-1-phosphate + TTP ⇌ PPi + dTDPglucose  (cytosol)
   Genes: FZTC01000007_1_34
2. dTDPglucose 4,6-hydro-lyase, EC 4.2.1.46
   dTDPglucose → H2O + dTDP-4-oxo-6-deoxy-D-glucose  (cytosol)
   Genes: FZTC01000007_1_33

dTDP-D-olivose, dTDP-D-oliose and dTDP-D-mycarose biosynthesis
1. dTTP:alpha-D-glucose-1-phosphate thymidylyltransferase, EC 2.7.7.24
   Glucose-1-phosphate + TTP ⇌ PPi + dTDPglucose  (cytosol)
   Genes: FZTC01000007_1_34
2. dTDPglucose 4,6-hydro-lyase, EC 4.2.1.46
   dTDPglucose → H2O + dTDP-4-oxo-6-deoxy-D-glucose  (cytosol)
   Genes: FZTC01000007_1_33

dTDP-L-olivose biosynthesis
1. dTTP:alpha-D-glucose-1-phosphate thymidylyltransferase, EC 2.7.7.24
   Glucose-1-phosphate + TTP ⇌ PPi + dTDPglucose  (cytosol)
   Genes: FZTC01000007_1_34
2. dTDPglucose 4,6-hydro-lyase, EC 4.2.1.46
   dTDPglucose → H2O + dTDP-4-oxo-6-deoxy-D-glucose  (cytosol)
   Genes: FZTC01000007_1_33

dTDP-L-mycarose biosynthesis
1. dTTP:alpha-D-glucose-1-phosphate thymidylyltransferase, EC 2.7.7.24
   Glucose-1-phosphate + TTP ⇌ PPi + dTDPglucose  (cytosol)
   Genes: FZTC01000007_1_34
2. dTDPglucose 4,6-hydro-lyase, EC 4.2.1.46
   dTDPglucose → H2O + dTDP-4-oxo-6-deoxy-D-glucose  (cytosol)
   Genes: FZTC01000007_1_33

dTDP-L-megosamine biosynthesis
1. dTTP:alpha-D-glucose-1-phosphate thymidylyltransferase, EC 2.7.7.24
   Glucose-1-phosphate + TTP ⇌ PPi + dTDPglucose  (cytosol)
   Genes: FZTC01000007_1_34
2. dTDPglucose 4,6-hydro-lyase, EC 4.2.1.46
   dTDPglucose → H2O + dTDP-4-oxo-6-deoxy-D-glucose  (cytosol)
   Genes: FZTC01000007_1_33

dTDP-4-O-demethyl-beta-L-noviose biosynthesis
1. dTTP:alpha-D-glucose-1-phosphate thymidylyltransferase, EC 2.7.7.24
   Glucose-1-phosphate + TTP ⇌ PPi + dTDPglucose  (cytosol)
   Genes: FZTC01000007_1_34
2. dTDPglucose 4,6-hydro-lyase, EC 4.2.1.46
   dTDPglucose → H2O + dTDP-4-oxo-6-deoxy-D-glucose  (cytosol)
   Genes: FZTC01000007_1_33

dTDP-D-beta-fucofuranose biosynthesis
1. dTTP:alpha-D-glucose-1-phosphate thymidylyltransferase, EC 2.7.7.24
   Glucose-1-phosphate + TTP ⇌ PPi + dTDPglucose  (cytosol)
   Genes: FZTC01000007_1_34
2. dTDPglucose 4,6-hydro-lyase, EC 4.2.1.46
   dTDPglucose → H2O + dTDP-4-oxo-6-deoxy-D-glucose  (cytosol)
   Genes: FZTC01000007_1_33

dTDP-3-acetamido-3,6-dideoxy-alpha-D-glucose biosynthesis
1. dTTP:alpha-D-glucose-1-phosphate thymidylyltransferase, EC 2.7.7.24
   Glucose-1-phosphate + TTP ⇌ PPi + dTDPglucose  (cytosol)
   Genes: FZTC01000007_1_34
2. dTDPglucose 4,6-hydro-lyase, EC 4.2.1.46
   dTDPglucose → H2O + dTDP-4-oxo-6-deoxy-D-glucose  (cytosol)
   Genes: FZTC01000007_1_33

dTDP-6-deoxy-alpha-D-allose biosynthesis
1. dTTP:alpha-D-glucose-1-phosphate thymidylyltransferase, EC 2.7.7.24
   Glucose-1-phosphate + TTP ⇌ PPi + dTDPglucose  (cytosol)
   Genes: FZTC01000007_1_34
2. dTDPglucose 4,6-hydro-lyase, EC 4.2.1.46
   dTDPglucose → H2O + dTDP-4-oxo-6-deoxy-D-glucose  (cytosol)
   Genes: FZTC01000007_1_33

dTDP-alpha-D-mycaminose biosynthesis
1. dTTP:alpha-D-glucose-1-phosphate thymidylyltransferase, EC 2.7.7.24
   Glucose-1-phosphate + TTP ⇌ PPi + dTDPglucose  (cytosol)
   Genes: FZTC01000007_1_34
2. dTDPglucose 4,6-hydro-lyase, EC 4.2.1.46
   dTDPglucose → H2O + dTDP-4-oxo-6-deoxy-D-glucose  (cytosol)
   Genes: FZTC01000007_1_33

dTDP-beta-L-4-epi-vancosamine biosynthesis
1. dTTP:alpha-D-glucose-1-phosphate thymidylyltransferase, EC 2.7.7.24
   Glucose-1-phosphate + TTP ⇌ PPi + dTDPglucose  (cytosol)
   Genes: FZTC01000007_1_34
2. dTDPglucose 4,6-hydro-lyase, EC 4.2.1.46
   dTDPglucose → H2O + dTDP-4-oxo-6-deoxy-D-glucose  (cytosol)
   Genes: FZTC01000007_1_33

dTDP-beta-L-digitoxose biosynthesis
1. dTTP:alpha-D-glucose-1-phosphate thymidylyltransferase, EC 2.7.7.24
   Glucose-1-phosphate + TTP ⇌ PPi + dTDPglucose  (cytosol)
   Genes: FZTC01000007_1_34
2. dTDPglucose 4,6-hydro-lyase, EC 4.2.1.46
   dTDPglucose → H2O + dTDP-4-oxo-6-deoxy-D-glucose  (cytosol)
   Genes: FZTC01000007_1_33

dTDP-D-ravidosamine and dTDP-4-acetyl-D-ravidosamine biosynthesis
1. dTTP:alpha-D-glucose-1-phosphate thymidylyltransferase, EC 2.7.7.24
   Glucose-1-phosphate + TTP ⇌ PPi + dTDPglucose  (cytosol)
   Genes: FZTC01000007_1_34
2. dTDPglucose 4,6-hydro-lyase, EC 4.2.1.46
   dTDPglucose → H2O + dTDP-4-oxo-6-deoxy-D-glucose  (cytosol)
   Genes: FZTC01000007_1_33